ecore (jotech/gapseq): Transport
Organism: an organism or community that the file does not name
92 reactions and 24 genes.
The model file names no subsystems; reactions are grouped by the subsystem or pathway that their identifiers have in BiGG, VMH, KEGG or MetaCyc, so a group may be only a fragment of its pathway.

1. phosphate-transporting ATPase, EC 3.6.3.27, 3.A.1.7.-, 7.3.2.1
   H2O [cytosol] + ATP [cytosol] + Phosphate [extracellular space] -> ADP [cytosol] + 2 Phosphate [cytosol] + H+ [cytosol]
   Genes: sp_P0A9B2_G3P1_ECOLI

2. ATP phosphohydrolase (polar-amino-acid-importing), EC 3.6.3.21
   H2O [cytosol] + ATP [cytosol] + L-Glutamate [extracellular space] -> ADP [cytosol] + Phosphate [cytosol] + H+ [cytosol] + L-Glutamate [cytosol]
   Genes: sp_P10346_GLNQ_ECOLI

3. GLUt2
   L-Glutamate [extracellular space] + H+ [extracellular space] <-> H+ [cytosol] + L-Glutamate [cytosol]
   Genes: sp_P0A830_DCTA_ECOLI or sp_P21345_GLTP_ECOLI

4. Na+/glutamate symport
   L-Glutamate [extracellular space] + Na+ [extracellular space] <-> L-Glutamate [cytosol] + Na+ [cytosol]
   Genes: sp_P0A830_DCTA_ECOLI or sp_P21345_GLTP_ECOLI

5. ATP phosphohydrolase (polar-amino-acid-importing), EC 3.6.3.21
   H2O [cytosol] + ATP [cytosol] + L-Aspartate [extracellular space] -> ADP [cytosol] + Phosphate [cytosol] + H+ [cytosol] + L-Aspartate [cytosol]
   Genes: sp_P10346_GLNQ_ECOLI

6. Aspartate-H+ symport
   L-Aspartate [extracellular space] + H+ [extracellular space] <-> H+ [cytosol] + L-Aspartate [cytosol]
   Genes: sp_P0A830_DCTA_ECOLI or sp_P21345_GLTP_ECOLI

7. ATP phosphohydrolase (polar-amino-acid-importing), EC 3.6.3.21, 7.4.2.1
   H2O [cytosol] + ATP [cytosol] + L-Glutamine [extracellular space] -> ADP [cytosol] + Phosphate [cytosol] + H+ [cytosol] + L-Glutamine [cytosol]
   Genes: sp_P10346_GLNQ_ECOLI

8. ATP phosphohydrolase (polar-amino-acid-importing), EC 3.6.3.21
   H2O [cytosol] + ATP [cytosol] + L-Histidine [extracellular space] -> ADP [cytosol] + Phosphate [cytosol] + H+ [cytosol] + L-Histidine [cytosol]

9. nonpolar-amino-acid-transporting ATPase, EC 3.6.3.22
   H2O [cytosol] + ATP [cytosol] + L-Valine [extracellular space] -> ADP [cytosol] + Phosphate [cytosol] + H+ [cytosol] + L-Valine [cytosol]
   Genes: sp_P10346_GLNQ_ECOLI

10. ATP phosphohydrolase (polar-amino-acid-importing), EC 3.6.3.21
   H2O [cytosol] + ATP [cytosol] + L-Threonine [extracellular space] -> ADP [cytosol] + Phosphate [cytosol] + H+ [cytosol] + L-Threonine [cytosol]
   Genes: sp_P10346_GLNQ_ECOLI

11. ATP phosphohydrolase (ferric-ion-transporting), EC 3.6.3.30, 7.2.2.e
   H2O [cytosol] + ATP [cytosol] + fe3 [extracellular space] -> ADP [cytosol] + Phosphate [cytosol] + H+ [cytosol] + fe3 [cytosol]
   Genes: sp_P00363_FRDA_ECOLI or sp_P0AC41_SDHA_ECOLI or sp_P31979_NUOF_ECOLI or sp_P33602_NUOG_ECOLI

12. Na+/malate symporter
   L-Malate [extracellular space] + 2 Na+ [extracellular space] <-> L-Malate [cytosol] + 2 Na+ [cytosol]
   Genes: sp_P0A830_DCTA_ECOLI or sp_P21345_GLTP_ECOLI

13. Maltose permease MAL31, EC 2.A.56.-.-
   L-Malate [extracellular space] + 2 H+ [extracellular space] <-> 2 H+ [cytosol] + L-Malate [cytosol]
   Genes: sp_P0A830_DCTA_ECOLI or sp_P21345_GLTP_ECOLI

14. transport of malate [extraorganism-cytosol](secondary symport) TDT family
   H+ [extracellular space] + L-Malate [periplasm] <-> H+ [cytosol] + L-Malate [cytosol]
   Genes: sp_P0A830_DCTA_ECOLI or sp_P21345_GLTP_ECOLI

15. phosphate Na+ symporter
   Phosphate [extracellular space] + 2 Na+ [extracellular space] <-> Phosphate [cytosol] + 2 Na+ [cytosol]
   Genes: sp_P0AFJ7_PITA_ECOLI or sp_P43676_PITB_ECOLI

16. Transport of citrate, extracellular, EC 2.A.1.6.-
   3 H+ [extracellular space] + Citrate [extracellular space] <-> 3 H+ [cytosol] + Citrate [cytosol]
   Genes: sp_P0AEX3_KGTP_ECOLI

17. transport of citrate [extraorganism-cytosol](secondary symport)
   H+ [extracellular space] + Citrate [periplasm] <-> H+ [cytosol] + Citrate [cytosol]
   Genes: sp_P0AEX3_KGTP_ECOLI

18. D-glucose transport via PEP:Pyr PTS
   Phosphoenolpyruvate [cytosol] + D-Glucose [extracellular space] -> Pyruvate [cytosol] + D-glucose-6-phosphate [cytosol]
   Genes: sp_P19642_PTOCB_ECOLI or sp_P69783_PTGA_ECOLI or sp_P69786_PTGCB_ECOLI or sp_P69797_PTNAB_ECOLI or sp_P69801_PTNC_ECOLI or sp_P69805_PTND_ECOLI

19. ATP phosphohydrolase (polar-amino-acid-importing), EC 3.6.3.21
   H2O [cytosol] + ATP [cytosol] + L-Cysteine [extracellular space] -> ADP [cytosol] + Phosphate [cytosol] + H+ [cytosol] + L-Cysteine [cytosol]
   Genes: sp_P10346_GLNQ_ECOLI

20. N-Acetyl-D-glucosamine transport via PEP:Pyr PTS
   Phosphoenolpyruvate [cytosol] + N-Acetyl-D-glucosamine [extracellular space] -> Pyruvate [cytosol] + N-Acetyl-D-glucosamine 6-phosphate [cytosol]
   Genes: sp_P19642_PTOCB_ECOLI or sp_P69786_PTGCB_ECOLI

21. iron (II) transport via ABC system
   H2O [cytosol] + ATP [cytosol] + Fe2+ [extracellular space] -> ADP [cytosol] + Phosphate [cytosol] + H+ [cytosol] + Fe2+ [cytosol]
   Genes: sp_P00363_FRDA_ECOLI or sp_P0AC41_SDHA_ECOLI or sp_P31979_NUOF_ECOLI or sp_P33602_NUOG_ECOLI

22. D-fructose transport via PEP:Pyr PTS
   Phosphoenolpyruvate [cytosol] + D-Fructose [extracellular space] -> Pyruvate [cytosol] + D-fructose-1-phosphate [cytosol]
   Genes: sp_P08839_PT1_ECOLI or sp_P69797_PTNAB_ECOLI or sp_P69801_PTNC_ECOLI or sp_P69805_PTND_ECOLI

23. D-glucosamine transport via PEP:Pyr PTS
   Phosphoenolpyruvate [cytosol] + GLUM [extracellular space] -> Pyruvate [cytosol] + D-Glucosamine phosphate [cytosol]
   Genes: sp_P19642_PTOCB_ECOLI or sp_P69786_PTGCB_ECOLI or sp_P69797_PTNAB_ECOLI or sp_P69801_PTNC_ECOLI or sp_P69805_PTND_ECOLI

24. maltose transport via PEP:Pyr PTS
   Phosphoenolpyruvate [cytosol] + Maltose [extracellular space] -> Pyruvate [cytosol] + maltose-6-phosphate [cytosol]
   Genes: sp_P19642_PTOCB_ECOLI or sp_P69786_PTGCB_ECOLI

25. D-mannose transport via PEP:Pyr PTS
   Phosphoenolpyruvate [cytosol] + D-Mannose [extracellular space] -> Pyruvate [cytosol] + D-mannose-6-phosphate [cytosol]
   Genes: sp_P69797_PTNAB_ECOLI or sp_P69805_PTND_ECOLI

26. L-fucose transport via proton symport
   H+ [extracellular space] + L-Fucose [extracellular space] <-> H+ [cytosol] + L-Fucose [cytosol]
   Genes: sp_P69805_PTND_ECOLI

27. Na+/Acetate symport (periplasm)
   Na+ [extracellular space] + Acetate [extracellular space] <-> Acetate [cytosol] + Na+ [cytosol]
   Genes: sp_P0A830_DCTA_ECOLI or sp_P0AEX3_KGTP_ECOLI or sp_P21345_GLTP_ECOLI

28. L-alanine transport via ABC system (periplasm), EC 3.6.3.22
   H2O [cytosol] + ATP [cytosol] + L-Alanine [extracellular space] -> ADP [cytosol] + Phosphate [cytosol] + H+ [cytosol] + L-Alanine [cytosol]
   Genes: sp_P10346_GLNQ_ECOLI

29. L-asparagine transport via ABC system (periplasm), EC 3.6.3.21
   H2O [cytosol] + ATP [cytosol] + L-Asparagine [extracellular space] -> ADP [cytosol] + Phosphate [cytosol] + H+ [cytosol] + L-Asparagine [cytosol]
   Genes: sp_P10346_GLNQ_ECOLI

30. Fructose transport via PEP:Pyr PTS (f6p generating) (periplasm)
   Phosphoenolpyruvate [cytosol] + D-Fructose [extracellular space] -> Pyruvate [cytosol] + D-fructose-6-phosphate [cytosol]
   Genes: sp_P08839_PT1_ECOLI or sp_P69797_PTNAB_ECOLI or sp_P69801_PTNC_ECOLI or sp_P69805_PTND_ECOLI

31. glycolate transport via sodium symport (periplasm)
   Na+ [extracellular space] + Glycolate [extracellular space] <-> Na+ [cytosol] + Glycolate [cytosol]
   Genes: sp_P33231_LLDP_ECOLI or sp_Q46839_GLCA_ECOLI

32. transport of glycolate [extraorganism-cytosol](secondary symport)
   H+ [extracellular space] + Glycolate [periplasm] <-> H+ [cytosol] + Glycolate [cytosol]
   Genes: sp_P33231_LLDP_ECOLI or sp_Q46839_GLCA_ECOLI

33. ATP phosphohydrolase (polar-amino-acid-importing), EC 3.6.3.21
   H2O [cytosol] + ATP [cytosol] + L-Serine [extracellular space] -> ADP [cytosol] + Phosphate [cytosol] + H+ [cytosol] + L-Serine [cytosol]
   Genes: sp_P10346_GLNQ_ECOLI

34. rxn11334
   H+ [extracellular space] + Nicotinamide [extracellular space] <-> H+ [cytosol] + Nicotinamide [cytosol]
   Genes: sp_P07001_PNTA_ECOLI or sp_P0AB67_PNTB_ECOLI

35. transport of lactate [extraorganism-cytosol](secondary symport)
   H+ [extracellular space] + L-Lactate [periplasm] <-> H+ [cytosol] + L-Lactate [cytosol]
   Genes: sp_P33231_LLDP_ECOLI or sp_Q46839_GLCA_ECOLI

36. L-lactate transport out via proton antiport
   H+ [extracellular space] + L-Lactate [cytosol] -> H+ [cytosol] + L-Lactate [extracellular space]
   Genes: sp_P33231_LLDP_ECOLI or sp_Q46839_GLCA_ECOLI

37. transport of d-lactate [extraorganism-cytosol](secondary symport)
   H+ [extracellular space] + D-Lactate [periplasm] <-> H+ [cytosol] + D-Lactate [cytosol]
   Genes: sp_P33231_LLDP_ECOLI or sp_Q46839_GLCA_ECOLI

38. transport of fumarate [extraorganism-cytosol](secondary symport)
   H+ [extracellular space] + Fumarate [periplasm] <-> H+ [cytosol] + Fumarate [cytosol]
   Genes: sp_P0A830_DCTA_ECOLI or sp_P21345_GLTP_ECOLI

39. Transport of dicarboxylates, extracellular, EC 2.A.56.-.-
   2 H+ [extracellular space] + Fumarate [extracellular space] <-> 2 H+ [cytosol] + Fumarate [cytosol]
   Genes: sp_P0A830_DCTA_ECOLI or sp_P21345_GLTP_ECOLI

40. FUMt3
   Fumarate [cytosol] + H+ [extracellular space] -> H+ [cytosol] + Fumarate [extracellular space]
   Genes: sp_P0A830_DCTA_ECOLI or sp_P21345_GLTP_ECOLI

41. transport of benzoate [periplasm-cytosol](secondary symport) irreversible
   H+ [extracellular space] + Benzoate [extracellular space] <-> H+ [cytosol] + Benzoate [cytosol]
   Genes: sp_P0A830_DCTA_ECOLI or sp_P21345_GLTP_ECOLI

42. Itaconate transport via proton symport
   2 H+ [extracellular space] + Itaconate [extracellular space] <-> 2 H+ [cytosol] + Itaconate [cytosol]
   Genes: sp_P0A830_DCTA_ECOLI or sp_P21345_GLTP_ECOLI

43. D-Arabinose transport via proton symport
   H+ [extracellular space] + D-Arabinose [extracellular space] <-> H+ [cytosol] + D-Arabinose [cytosol]

44. NADP transporter
   NADP [cytosol] <-> NADP [extracellular space]
   Genes: sp_P07001_PNTA_ECOLI or sp_P0AB67_PNTB_ECOLI

45. NADH-Ubiquinone Oxidoreductase (Na+ translocating)
   H+ [cytosol] + NADH [cytosol] + 2 Na+ [cytosol] + Ubiquinone-8 [cytosol] -> NAD [cytosol] + 2 Na+ [extracellular space] + Ubiquinol-8 [cytosol]

46. 5-Methylthio-D-ribose transport in/out via proton symport
   H+ [extracellular space] + 5-Methylthio-D-ribose [extracellular space] <-> H+ [cytosol] + 5-Methylthio-D-ribose [cytosol]

47. propionate transp or t in via proton symp or t, EC 2.A.20.-.-
   H+ [extracellular space] + Propionate [extracellular space] <-> H+ [cytosol] + Propionate [cytosol]

48. (S)-Propane-1,2-diol transport via diffusion (extracellular to periplasm)
   1,2-Propanediol [cytosol] <-> 1,2-Propanediol [extracellular space]

49. acetaldehyde transport via diffusion (extracellular to periplasm)
   Acetaldehyde [cytosol] <-> Acetaldehyde [extracellular space]

50. Cyanide transport via diffusion (extracellular to periplasm)
   HCN [cytosol] <-> HCN [extracellular space]

51. Dimethyl sulfide transport via diffusion (extracellular to periplasm)
   Methyl sulfide [cytosol] <-> Methyl sulfide [extracellular space]

52. formaldehyde transport via diffusion (extracellular to periplasm)
   Formaldehyde [cytosol] <-> Formaldehyde [extracellular space]

53. Glyceraldehyde transport via diffusion (extracellular to periplasm)
   D-Glyceraldehyde [cytosol] <-> D-Glyceraldehyde [extracellular space]

54. hydrogen transport via diffusion (extracellular to periplasm)
   H2 [cytosol] <-> H2 [extracellular space]

55. molybdate transport via diffusion (extracellular to periplasm)
   Molybdate [cytosol] <-> Molybdate [extracellular space]

56. nitrious oxide transport via diffusion (extracellular to periplasm)
   Nitrous oxide [cytosol] <-> Nitrous oxide [extracellular space]

57. nitric oxide transport via diffusion (extracellular to periplasm)
   NO [cytosol] <-> NO [extracellular space]

58. propanal transport via diffusion (extracellular to periplasm)
   Propanal [cytosol] <-> Propanal [extracellular space]

59. Trimethylamine N-oxide transport via diffusion (extracellular to periplasm)
   (CH3)3NO [cytosol] <-> (CH3)3NO [extracellular space]

60. Methanethiol Transport
   MTTL [extracellular space] <-> MTTL [cytosol]

61. Methane Transport
   Methane [extracellular space] <-> Methane [cytosol]

62. Nitrogen exchange, diffusion
   N2 [extracellular space] <-> N2 [cytosol]

63. Ex16
   hn [extracellular space] <-> hn [cytosol]

64. TrnRxn_cpd03662
   n-Butanol [cytosol] <-> n-Butanol [extracellular space]

65. Acetone diffusion
   Acetone [cytosol] <-> Acetone [extracellular space]

66. rxn90023_c0
   1,3-Propanediol [cytosol] <-> 1,3-Propanediol [extracellular space]

67. skatole diffusion
   Skatole [extracellular space] <-> Skatole [cytosol]

68. ABC-type manganese permease complex, EC 3.6.3.35, 3.A.1.15.-, 7.2.2.c
   H2O [cytosol] + ATP [cytosol] + Mn2+ [extracellular space] -> ADP [cytosol] + Phosphate [cytosol] + H+ [cytosol] + Mn2+ [cytosol]

69. zinc transport via ABC system, EC 3.A.1.15.-, 7.2.2.s
   H2O [cytosol] + ATP [cytosol] + Zn2+ [extracellular space] -> ADP [cytosol] + Phosphate [cytosol] + H+ [cytosol] + Zn2+ [cytosol]

70. sulfate-transporting ATPase, EC 3.6.3.25
   H2O [cytosol] + ATP [cytosol] + Sulfate [extracellular space] -> ADP [cytosol] + Phosphate [cytosol] + H+ [cytosol] + Sulfate [cytosol]

71. nonpolar-amino-acid-transporting ATPase, EC 3.6.3.22
   H2O [cytosol] + ATP [cytosol] + L-Leucine [extracellular space] -> ADP [cytosol] + Phosphate [cytosol] + H+ [cytosol] + L-Leucine [cytosol]

72. Cobalt-ABC transport
   H2O [cytosol] + ATP [cytosol] + Co2+ [extracellular space] -> ADP [cytosol] + Phosphate [cytosol] + H+ [cytosol] + Co2+ [cytosol]

73. thiamine transport via ABC system, EC 7.6.2.p
   H2O [cytosol] + ATP [cytosol] + Thiamin [extracellular space] -> ADP [cytosol] + Phosphate [cytosol] + H+ [cytosol] + Thiamin [cytosol]

74. nonpolar-amino-acid-transporting ATPase, EC 3.6.3.22
   H2O [cytosol] + ATP [cytosol] + L-Isoleucine [extracellular space] -> ADP [cytosol] + Phosphate [cytosol] + H+ [cytosol] + L-Isoleucine [cytosol]

75. nonpolar-amino-acid-transporting ATPase, EC 3.6.3.22
   H2O [cytosol] + ATP [cytosol] + L-Methionine [extracellular space] -> ADP [cytosol] + Phosphate [cytosol] + H+ [cytosol] + L-Methionine [cytosol]

76. Riboflavin permease
   Riboflavin [extracellular space] <-> Riboflavin [cytosol]

77. Pantothenate reversible transport via proton symport
   H+ [extracellular space] + PAN [extracellular space] <-> H+ [cytosol] + PAN [cytosol]

78. calcium transport in/out via proton antiporter, EC 2.A.19.-.-
   2 H+ [extracellular space] + Ca2+ [cytosol] <-> 2 H+ [cytosol] + Ca2+ [extracellular space]

79. chorismate transport in/out via proton symport
   H+ [extracellular space] + Chorismate [extracellular space] <-> H+ [cytosol] + Chorismate [cytosol]

80. magnesium (Mg+2) transport in/out via proton antiport (periplasm)
   2 H+ [cytosol] + Mg [extracellular space] <-> 2 H+ [extracellular space] + Mg [cytosol]

81. Glycoaldehydye reversible transport
   Glycolaldehyde [extracellular space] <-> Glycolaldehyde [cytosol]

82. Homocysteine peroxisomal transport via proton symport
   H+ [cytosol] + Homocysteine [cytosol] <-> H+ [extracellular space] + Homocysteine [extracellular space]

83. Copper transport via ABC system
   H2O [cytosol] + ATP [cytosol] + Cu2+ [extracellular space] -> ADP [cytosol] + Phosphate [cytosol] + H+ [cytosol] + Cu2+ [cytosol]

84. ATP phosphohydrolase (polar-amino-acid-importing), EC 3.6.3.21
   H2O [cytosol] + ATP [cytosol] + Glycine [extracellular space] -> ADP [cytosol] + Phosphate [cytosol] + H+ [cytosol] + Glycine [cytosol]

85. L-arabinose transport via proton symport
   H+ [extracellular space] + L-Arabinose [extracellular space] <-> H+ [cytosol] + L-Arabinose [cytosol]

86. L-arabinose transport via proton antiport (periplasm)
   H+ [extracellular space] + L-Arabinose [cytosol] -> H+ [cytosol] + L-Arabinose [extracellular space]

87. formate transport in via proton symport
   H+ [extracellular space] + Formate [extracellular space] <-> H+ [cytosol] + Formate [cytosol]
   Genes: sp_P0AC23_FOCA_ECOLI or sp_P77733_FOCB_ECOLI

88. formate transport out via proton antiport
   Formate [cytosol] + H+ [extracellular space] -> H+ [cytosol] + Formate [extracellular space]
   Genes: sp_P0AC23_FOCA_ECOLI or sp_P77733_FOCB_ECOLI

89. oxalate formate antiporter
   Formate [cytosol] + H+ [extracellular space] + Oxalate [extracellular space] <-> H+ [cytosol] + Oxalate [cytosol] + Formate [extracellular space]
   Genes: sp_P0AC23_FOCA_ECOLI or sp_P77733_FOCB_ECOLI

90. Transport of succinate, extracellular, EC 2.A.56.-.-
   2 H+ [extracellular space] + Succinate [extracellular space] <-> 2 H+ [cytosol] + Succinate [cytosol]
   Genes: sp_P0A830_DCTA_ECOLI or sp_P21345_GLTP_ECOLI

91. succinate transport out via proton antiport (periplasm)
   Succinate [cytosol] + H+ [extracellular space] -> H+ [cytosol] + Succinate [extracellular space]
   Genes: sp_P0A830_DCTA_ECOLI or sp_P21345_GLTP_ECOLI

92. Succinate transport via ABC system
   H2O [cytosol] + ATP [cytosol] + Succinate [extracellular space] -> ADP [cytosol] + Phosphate [cytosol] + H+ [cytosol] + Succinate [cytosol]
   Genes: sp_P00363_FRDA_ECOLI or sp_P0AC41_SDHA_ECOLI

Genes: sp_P0A9B2_G3P1_ECOLI, sp_P10346_GLNQ_ECOLI, sp_P00363_FRDA_ECOLI, sp_P0AC41_SDHA_ECOLI, sp_P31979_NUOF_ECOLI, sp_P33602_NUOG_ECOLI, sp_P0A830_DCTA_ECOLI, sp_P21345_GLTP_ECOLI, sp_P0AFJ7_PITA_ECOLI, sp_P43676_PITB_ECOLI, sp_P0AEX3_KGTP_ECOLI, sp_P19642_PTOCB_ECOLI, sp_P69783_PTGA_ECOLI, sp_P69786_PTGCB_ECOLI, sp_P69797_PTNAB_ECOLI, sp_P69801_PTNC_ECOLI, sp_P69805_PTND_ECOLI, sp_P0AC23_FOCA_ECOLI, sp_P77733_FOCB_ECOLI, sp_P08839_PT1_ECOLI, sp_P33231_LLDP_ECOLI, sp_Q46839_GLCA_ECOLI, sp_P07001_PNTA_ECOLI, sp_P0AB67_PNTB_ECOLI